One subsystem of ArabidopsisCoreModel (emilpaulitz/PCM), a genome-scale metabolic model of an organism or community that the file does not name: 4 reactions and 1 gene.

1. heat Inducible Lipase, EC 3.1.1.-
   H2O [chloroplast] + [GL0501] MGDG(18:3(9Z,12Z,15Z)/16:2(7Z,10Z)), prokaryotic [chloroplastMembrane] → H+ [chloroplast] + [FA0101] FA 18:3(9Z,12Z,15Z) [chloroplastMembrane] + [GL0401] MGMG(0:0/16:2(7Z,10Z)) [chloroplast]
   Genes: At2g31690

2. heat Inducible Lipase, EC 3.1.1.-
   H2O [chloroplast] + [GL0501] MGDG(18:3(9Z,12Z,15Z)/16:3(7Z,10Z,13Z)), prokaryotic [chloroplastMembrane] → H+ [chloroplast] + [FA0101] FA 18:3(9Z,12Z,15Z) [chloroplastMembrane] + [GL0401] MGMG(0:0/16:3(7Z,10Z,13Z)) [chloroplast]
   Genes: At2g31690

3. heat Inducible Lipase, EC 3.1.1.-
   H2O [chloroplast] + [GL0501] MGDG(18:2(9Z,12Z)_18:3(9Z,12Z,15Z)) [chloroplastMembrane] → H+ [chloroplast] + [FA0101] FA 18:3(9Z,12Z,15Z) [chloroplastMembrane] + [GL0401] MGMG(0:0/18:2(9Z,12Z)) [chloroplast]
   Genes: At2g31690

4. heat Inducible Lipase, EC 3.1.1.-
   H2O [chloroplast] + [GL0501] MGDG(18:3(9Z,12Z,15Z)/18:3(9Z,12Z,15Z)) [chloroplastMembrane] → H+ [chloroplast] + [FA0101] FA 18:3(9Z,12Z,15Z) [chloroplastMembrane] + [GL0401] MGMG(0:0/18:3(9Z,12Z,15Z)) [chloroplast]
   Genes: At2g31690

Subsystem: lipid remodeling, heat shock stress